AGORA 1.03 Bifidobacterium thermacidophilum subsp. thermacidophilum DSM 15837: Glycine, serine, alanine, and threonine metabolism
Organism: Bifidobacterium thermacidophilum subsp. thermacidophilum DSM 15837
15 reactions and 16 genes.

1. aspartate kinase, irreversible
   L-aspartate(1-) + ATP → 4-Phospho-L-aspartate + ADP  (cytosol)
   Genes: (g.239981.CDS.1343 or g.239981.CDS.1030) or g.239981.CDS.574

2. aspartate-semialdehyde dehydrogenase, EC 1.2.1.11
   L-Aspartate 4-semialdehyde + NADP+ + phosphate ⇌ 4-Phospho-L-aspartate + H+ + NADPH  (cytosol)
   Genes: g.239981.CDS.1610 or g.239981.CDS.1610

3. choline dehydrogenase, EC 1.1.1, 1.1.1.1
   Choline + NAD+ → betaine aldehyde + H+ + NADH  (cytosol)
   Genes: g.239981.CDS.254

4. glycine cleavage complex, EC 2.1.2.10
   S-Aminomethyldihydrolipoylprotein + 5,6,7,8-Tetrahydrofolate → Dihydrolipolprotein + 5,10-Methylenetetrahydrofolate + Ammonium  (cytosol)
   Genes: unknown gene and g.239981.CDS.1675

5. glycine-cleavage complex, EC 1.8.1.4
   Dihydrolipolprotein + NAD+ → H+ + Lipoylprotein + NADH  (cytosol)
   Genes: (g.239981.CDS.1675 and unknown genes and g.239981.CDS.1675)

6. homoserine dehydrogenase (NADH)
   L-homoserine + NAD+ ⇌ L-Aspartate 4-semialdehyde + H+ + NADH  (cytosol)
   Genes: g.239981.CDS.902 or g.239981.CDS.902

7. homoserine dehydrogenase (NADPH), EC 1.1.1.3
   L-homoserine + NADP+ ⇌ L-Aspartate 4-semialdehyde + H+ + NADPH  (cytosol)
   Genes: g.239981.CDS.902 or g.239981.CDS.902

8. homoserine kinase, EC 2.7.1.39
   ATP + L-homoserine → ADP + H+ + O-phosphonato-L-homoserine(2-)  (cytosol)
   Genes: g.239981.CDS.31

9. Threonine Synthase, EC 4.2.3.1
   H2O + O-phosphonato-L-homoserine(2-) → phosphate + L-threonine  (cytosol)
   Genes: g.239981.CDS.845

10. Threonine aldolase
   L-threonine → acetaldehyde + Glycine  (cytosol)
   Genes: g.239981.CDS.1468

11. L-Threonine Deaminase, EC 4.3.1.19
   L-threonine → 2-Oxobutanoate + Ammonium  (cytosol)
   Genes: g.239981.CDS.884

12. 3-Phospho-D-glycerateNAD+ 2-oxidoreductase
   3-Phospho-D-glycerate + NAD+ ⇌ 3-phosphonatooxypyruvate(3-) + H+ + NADH  (cytosol)
   Genes: g.239981.CDS.761 or g.239981.CDS.633

13. Phosphoserine Transaminase, EC 2.6.1.52
   3-phosphonatooxypyruvate(3-) + L-glutamate(1-) → 2-Oxoglutarate + O-Phospho-L-serine  (cytosol)
   Genes: g.239981.CDS.333

14. Phosphoserine Phosphatase (L-Serine), EC 3.1.3.3
   H2O + O-Phospho-L-serine → phosphate + L-serine  (cytosol)
   Genes: g.239981.CDS.1723

15. L-Serine hydro-lyase (adding homocysteine)
   Hydrogen sulfide + L-serine → L-cysteine + H2O  (cytosol)
   Genes: g.239981.CDS.485